One subsystem of AGORA2 Staphylococcus aureus subsp aureus 21269, a genome-scale metabolic model of Staphylococcus aureus subsp aureus 21269, version 2.01: 160 reactions and 21 genes (part 2 of 2).

82. isotetradecanoyl-CDPdiacylglycerolsn-glycerol-3-phosphate 3-phosphatidyltransferase, EC 2.7.8.5
   CDP-1,2-diisotetradecanoylglycerol (12-methyl-tridecanoyl, iso-C14) + Glycerol 3-phosphate → CMP + H+ + Phosphatidylglycerophosphate (12-methyltridecanoyl, iso-C14)  (cytosol)
   Genes: SA21269_RS06455

83. isopentadecanoyl-glycerol-3-phosphate O-acyltransferase, EC 2.3.1.15
   Glycerol 3-phosphate + H+ + fa3coa,Iso-C15:0 CoA Isopentadecanoyl-CoA → 1-isopentadecanoyl-sn-glycerol 3-phosphate (13-methyl-tetradecanoyl, iso-C15) + CoA  (cytosol)
   Genes: SA21269_RS11810 and SA21269_RS06740

84. isopentadecanoyl-1-acylglycerol-3-phosphate O-acyltransferase, EC 2.3.1.51
   1-isopentadecanoyl-sn-glycerol 3-phosphate (13-methyl-tetradecanoyl, iso-C15) + fa3coa,Iso-C15:0 CoA Isopentadecanoyl-CoA → CoA + H+ + 1,2-diisopentadecanoyl-sn-glycerol 3-phosphate (13-methyl-tetradecanoyl, iso-C15)  (cytosol)
   Genes: SA21269_RS05335

85. isopentadecanoyl-phosphatidate cytidylyltransferase, EC 2.7.7.41
   CTP + H+ + 1,2-diisopentadecanoyl-sn-glycerol 3-phosphate (13-methyl-tetradecanoyl, iso-C15) → CDP-1,2-diisopentadecanoylglycerol (13-methyl-tetradecanoyl, iso-C15) + Diphosphate  (cytosol)
   Genes: SA21269_RS06565

86. isopentadecanoyl-CDPdiacylglycerolsn-glycerol-3-phosphate 3-phosphatidyltransferase, EC 2.7.8.5
   CDP-1,2-diisopentadecanoylglycerol (13-methyl-tetradecanoyl, iso-C15) + Glycerol 3-phosphate → CMP + H+ + Phosphatidylglycerophosphate (13-methyltetradecanoyl, iso-C15)  (cytosol)
   Genes: SA21269_RS06455

87. isohexadecanoyl-glycerol-3-phosphate O-acyltransferase, EC 2.3.1.15
   Glycerol 3-phosphate + H+ + fa6coa,Iso-C16:0 CoA Isohexadecanoyl-CoA → 1-isohexadecanoyl-sn-glycerol 3-phosphate (14-methyl-pentadecanoyl, iso-C16) + CoA  (cytosol)
   Genes: SA21269_RS11810 and SA21269_RS06740

88. isohexadecanoyl-1-acylglycerol-3-phosphate O-acyltransferase, EC 2.3.1.51
   1-isohexadecanoyl-sn-glycerol 3-phosphate (14-methyl-pentadecanoyl, iso-C16) + fa6coa,Iso-C16:0 CoA Isohexadecanoyl-CoA → CoA + H+ + 1,2-diisohexadecanoyl-sn-glycerol 3-phosphate (14-methyl-pentadecanoyl, iso-C16)  (cytosol)
   Genes: SA21269_RS05335

89. isohexadecanoyl-phosphatidate cytidylyltransferase, EC 2.7.7.41
   CTP + H+ + 1,2-diisohexadecanoyl-sn-glycerol 3-phosphate (14-methyl-pentadecanoyl, iso-C16) → CDP-1,2-diisohexadecanoylglycerol (14-methyl-pentadecanoyl, iso-C16) + Diphosphate  (cytosol)
   Genes: SA21269_RS06565

90. isohexadecanoyl-CDPdiacylglycerolsn-glycerol-3-phosphate 3-phosphatidyltransferase, EC 2.7.8.5
   CDP-1,2-diisohexadecanoylglycerol (14-methyl-pentadecanoyl, iso-C16) + Glycerol 3-phosphate → CMP + H+ + Phosphatidylglycerophosphate (14-methylpentadecanoyl, iso-C16)  (cytosol)
   Genes: SA21269_RS06455

91. isoheptadecanoyl-glycerol-3-phosphate O-acyltransferase, EC 2.3.1.15
   Glycerol 3-phosphate + fa11coa, Iso-C17:0 CoA Isoheptadecanoyl-CoA → 1-isoheptadecanoyl-sn-glycerol 3-phosphate (15-methyl-hexadecanoyl, iso-C17) + CoA  (cytosol)
   Genes: SA21269_RS11810 and SA21269_RS06740

92. isoheptadecanoyl-1-acylglycerol-3-phosphate O-acyltransferase, EC 2.3.1.51
   1-isoheptadecanoyl-sn-glycerol 3-phosphate (15-methyl-hexadecanoyl, iso-C17) + fa11coa, Iso-C17:0 CoA Isoheptadecanoyl-CoA → CoA + 1,2-diisoheptadecanoyl-sn-glycerol 3-phosphate (15-methyl-hexadecanoyl, iso-C17)  (cytosol)
   Genes: SA21269_RS05335

93. isoheptadecanoyl-phosphatidate cytidylyltransferase, EC 2.7.7.41
   CTP + H+ + 1,2-diisoheptadecanoyl-sn-glycerol 3-phosphate (15-methyl-hexadecanoyl, iso-C17) → CDP-1,2-diisoheptadecanoylglycerol (15-methyl-hexadecanoyl, iso-C17) + Diphosphate  (cytosol)
   Genes: SA21269_RS06565

94. isoheptadecanoyl-CDPdiacylglycerolsn-glycerol-3-phosphate 3-phosphatidyltransferase, EC 2.7.8.5
   CDP-1,2-diisoheptadecanoylglycerol (15-methyl-hexadecanoyl, iso-C17) + Glycerol 3-phosphate → CMP + H+ + Phosphatidylglycerophosphate (15-methyl-hexadecanoyl, iso-C17)  (cytosol)
   Genes: SA21269_RS06455

95. isoheptadecanoyl-Phosphatidylglycerophosphate phosphohydrolase, EC 3.1.3.27
   H2O + Phosphatidylglycerophosphate (15-methyl-hexadecanoyl, iso-C17) → Phosphatidylglycerol (15-methyl-hexadecanoyl, iso-C17) + phosphate  (cytosol)

96. isoheptadecanoyl-CDPdiacylglycerol-serine O-phosphatidyltransferase, EC 2.7.8.8
   CDP-1,2-diisoheptadecanoylglycerol (15-methyl-hexadecanoyl, iso-C17) + L-serine → CMP + H+ + Phosphatidylserine (15-methyl-hexadecanoyl, iso-C17)  (cytosol)

97. isoheptadecanoyl-phosphatidylserine decarboxylase, EC 4.1.1.65
   H+ + Phosphatidylserine (15-methyl-hexadecanoyl, iso-C17) → CO2 + Phosphatidylethanolamine (15-methyl-hexadecanoyl, iso-C17)  (cytosol)

98. isoheptadecanoyl-phosphatidic acid phosphatase, EC 3.1.3.4
   H2O + 1,2-diisoheptadecanoyl-sn-glycerol 3-phosphate (15-methyl-hexadecanoyl, iso-C17) → 1,2-Diisoheptadecanoyl-sn-glycerol + phosphate  (cytosol)

99. isoheptadecanoyl-Diacylglycerol kinase, EC 2.7.1.107
   1,2-Diisoheptadecanoyl-sn-glycerol + ATP → ADP + H+ + 1,2-diisoheptadecanoyl-sn-glycerol 3-phosphate (15-methyl-hexadecanoyl, iso-C17)  (cytosol)
   Genes: SA21269_RS16910

100. glycerol-3-phosphate cytidylyltransferase, EC 2.7.7.39
   CTP + Glycerol 3-phosphate + H+ → CDPglycerol + Diphosphate  (cytosol)
   Genes: SA21269_RS15175

101. Glycerol-3-Phosphate Dehydrogenase (NAD), EC 1.1.1.94
   Glycerol 3-phosphate + NAD+ ⇌ Dihydroxyacetone phosphate + H+ + NADH  (cytosol)
   Genes: SA21269_RS16380

102. glycerol-3-phosphate dehydrogenase (NADP), EC 1.1.1.94
   Glycerol 3-phosphate + NADP+ → Dihydroxyacetone phosphate + H+ + NADPH  (cytosol)
   Genes: SA21269_RS16380

103. glycerol-3-phosphate dehydrogenase (ubiquinone-8), EC 1.1.99.5
   Glycerol 3-phosphate + Ubiquinone-8 → Dihydroxyacetone phosphate + Ubiquinol-8  (cytosol)
   Genes: SA21269_RS06375

104. glycerol-3-phosphate dehydrogenase (menaquinone-8), EC 1.1.99.5
   Glycerol 3-phosphate + Menaquinone 8 → Dihydroxyacetone phosphate + Menaquinol 8  (cytosol)
   Genes: SA21269_RS06375

105. glycerol-3-phosphate dehydrogenase (demethylmenaquinone-8), EC 1.1.99.5
   2-Demethylmenaquinone 8 + Glycerol 3-phosphate → 2-Demethylmenaquinol 8 + Dihydroxyacetone phosphate  (cytosol)
   Genes: SA21269_RS06375

106. glycerol 3 phosphate dehydrogenase FAD irreversible
   FAD + Glycerol 3-phosphate → Dihydroxyacetone phosphate + FADH2  (cytosol)
   Genes: SA21269_RS06375

107. Phosphatidylserine syntase (n-C18:0), EC 2.7.8.8
   CDP-1,2-dioctadecanoylglycerol + L-serine → CMP + H+ + phosphatidylserine (dioctadecanoyl, n-C18:0)  (cytosol)

108. Phosphatidylserine decarboxylase (n-C18:0), EC 4.1.1.65
   H+ + phosphatidylserine (dioctadecanoyl, n-C18:0) → CO2 + phosphatidylethanolamine (dioctadecanoyl, n-C18:0)  (cytosol)

109. anteisopentadecanoyl-UDP-glucosyltransferase (monoglucosyl)
   1,2-Dianteisopentadecanoyl-sn-glycerol + UDPglucose ⇌ H+ + Monoglucosyl-1,2 dianteisopentadecanoylglycerol + UDP  (cytosol)
   Genes: SA21269_RS05845

110. anteisopentadecanoyl-UDP-glucosyltransferase (diglucosyl)
   Monoglucosyl-1,2 dianteisopentadecanoylglycerol + UDPglucose ⇌ Diglucosyl-1,2 dianteisopentadecanoylglycerol + H+ + UDP  (cytosol)
   Genes: SA21269_RS05845

111. apolipoprotein N acyl transferase, EC 2.3.1.-
   Acetyl-CoA + H2O + 2,3,4,5-Tetrahydrodipicolinate ⇌ N Acetyl L 2 amino 6 oxopimelate + CoA  (cytosol)
   Genes: 904749.3.331.peg

112. 6-carboxyhexanoate-CoA ligase, EC 6.2.1.14
   ATP + CoA + Pimelate → AMP + Pimeloyl-CoA + Diphosphate  (cytosol)

113. diacylglycerol kinase (n-C12:0), EC 2.7.1.107
   1,2-Diacyl-sn-glycerol (didodecanoyl, n-C12:0) + ATP → ADP + H+ + 1,2-didodecanoyl-sn-glycerol 3-phosphate  (cytosol)
   Genes: SA21269_RS16910

114. diacylglycerol kinase (n-C14:0), EC 2.7.1.107
   1,2-Diacyl-sn-glycerol (ditetradecanoyl, n-C14:0) + ATP → ADP + H+ + 1,2-ditetradecanoyl-sn-glycerol 3-phosphate  (cytosol)
   Genes: SA21269_RS16910

115. diacylglycerol kinase (n-C14:1), EC 2.7.1.107
   1,2-Diacyl-sn-glycerol (ditetradec-7-enoyl, n-C14:1) + ATP → ADP + H+ + 1,2-ditetradec-7-enoyl-sn-glycerol 3-phosphate  (cytosol)
   Genes: SA21269_RS16910

116. diacylglycerol kinase (n-C16:0), EC 2.7.1.107
   1,2-Diacyl-sn-glycerol (dihexadecanoyl, n-C16:0) + ATP → ADP + H+ + 1,2-dihexadecanoyl-sn-glycerol 3-phosphate  (cytosol)
   Genes: SA21269_RS16910

117. diacylglycerol kinase (n-C16:1), EC 2.7.1.107
   1,2-Diacyl-sn-glycerol (dihexadec-9-enoyl, n-C16:1) + ATP → ADP + H+ + 1,2-dihexadec-9-enoyl-sn-glycerol 3-phosphate  (cytosol)
   Genes: SA21269_RS16910

118. diacylglycerol kinase (n-C18:1), EC 2.7.1.107
   1,2-Diacyl-sn-glycerol (dioctadec-11-enoyl, n-C18:1) + ATP → ADP + H+ + 1,2-dioctadec-11-enoyl-sn-glycerol 3-phosphate  (cytosol)
   Genes: SA21269_RS16910

119. Glycerophosphodiester Phosphodiesterase (Glycerophosphocholine), EC 3.1.4.2, 3.1.4.46
   sn-Glycero-3-phosphocholine + H2O → Choline + Glycerol 3-phosphate + H+  (cytosol)
   Genes: (SA21269_RS05300 or SA21269_RS10580) or (SA21269_RS15465 or SA21269_RS06125)

120. anteisopentadecanoyl-Diacylglycerol kinase, EC 2.7.1.107
   1,2-Dianteisopentadecanoyl-sn-glycerol + ATP → ADP + H+ + 1,2-dianteisopentadecanoyl-sn-glycerol 3-phosphate (12-methyl-tetradecanoyl, anteiso-C15)  (cytosol)
   Genes: SA21269_RS16910

121. isohexadecanoyl-Diacylglycerol kinase, EC 2.7.1.107
   1,2-Diisohexadecanoyl-sn-glycerol + ATP → ADP + H+ + 1,2-diisohexadecanoyl-sn-glycerol 3-phosphate (14-methyl-pentadecanoyl, iso-C16)  (cytosol)
   Genes: SA21269_RS16910

122. isopentadecanoyl-Diacylglycerol kinase, EC 2.7.1.107
   1,2-Diisopentadecanoyl-sn-glycerol + ATP → ADP + H+ + 1,2-diisopentadecanoyl-sn-glycerol 3-phosphate (13-methyl-tetradecanoyl, iso-C15)  (cytosol)
   Genes: SA21269_RS16910

123. isotetradecanoyl-Diacylglycerol kinase, EC 2.7.1.107
   1,2-Diisotetradecanoyl-sn-glycerol + ATP → ADP + H+ + 1,2-diisotetradecanoyl-sn-glycerol 3-phosphate (12-methyl-tridecanoyl, iso-C14)  (cytosol)
   Genes: SA21269_RS16910

124. Lysophospholipase L1 (2-acylglycerophosphoethanolamine, n-C12:0), EC 3.1.1.5
   1-Acyl-sn-glycero-3-phosphoethanolamine (n-C12:0) + H2O → laurate + sn-Glycero-3-phosphoethanolamine + H+  (cytosol)
   Genes: SA21269_RS09190 or SA21269_RS06370

125. Glycerophosphodiester phosphodiesterase (Glycerophosphoethanolamine), EC 3.1.4.46
   sn-Glycero-3-phosphoethanolamine + H2O → Ethanolamine + Glycerol 3-phosphate + H+  (cytosol)
   Genes: (SA21269_RS10580 or SA21269_RS05300) or (SA21269_RS15465 or SA21269_RS06125)

126. Lysophospholipase L1 (2-acylglycerophosphoethanolamine, n-C14:0), EC 3.1.1.5
   1-Acyl-sn-glycero-3-phosphoethanolamine (n-C14:0) + H2O → sn-Glycero-3-phosphoethanolamine + H+ + tetradecanoate (n-C14:0)  (cytosol)
   Genes: SA21269_RS09190 or SA21269_RS06370

127. Lysophospholipase L1 (2-acylglycerophosphoethanolamine, n-C14:1), EC 3.1.1.5
   1-Acyl-sn-glycero-3-phosphoethanolamine (n-C14:1) + H2O → sn-Glycero-3-phosphoethanolamine + H+ + tetradecenoate (n-C14:1)  (cytosol)
   Genes: SA21269_RS09190 or SA21269_RS06370

128. Lysophospholipase L1 (2-acylglycerophosphoethanolamine, n-C16:0), EC 3.1.1.5
   1-Acyl-sn-glycero-3-phosphoethanolamine (n-C16:0) + H2O → sn-Glycero-3-phosphoethanolamine + H+ + Hexadecanoate (n-C16:0)  (cytosol)
   Genes: SA21269_RS06370 or SA21269_RS09190

129. Lysophospholipase L1 (2-acylglycerophosphoethanolamine, n-C16:1), EC 3.1.1.5
   1-Acyl-sn-glycero-3-phosphoethanolamine (n-C16:1) + H2O → sn-Glycero-3-phosphoethanolamine + H+ + Hexadecenoate (n-C16:1)  (cytosol)
   Genes: SA21269_RS06370 or SA21269_RS09190

130. Lysophospholipase L1 (2-acylglycerophosphoethanolamine, n-C18:0), EC 3.1.1.5
   1-Acyl-sn-glycero-3-phosphoethanolamine (n-C18:0) + H2O → sn-Glycero-3-phosphoethanolamine + H+ + octadecanoate (n-C18:0)  (cytosol)
   Genes: SA21269_RS06370 or SA21269_RS09190

131. Lysophospholipase L1 (2-acylglycerophosphoethanolamine, n-C18:1), EC 3.1.1.5
   1-Acyl-sn-glycero-3-phosphoethanolamine (n-C18:1) + H2O → sn-Glycero-3-phosphoethanolamine + H+ + octadecenoate (n-C18:1)  (cytosol)
   Genes: SA21269_RS09190 or SA21269_RS06370

132. Lysophospholipase L1 (2-acylglycerophosphoglycerol, n-C12:0), EC 3.1.1.5
   1-Acyl-sn-glycero-3-phosphoglycerol (n-C12:0) + H2O → laurate + Glycerophosphoglycerol + H+  (cytosol)
   Genes: SA21269_RS06370 or SA21269_RS09190

133. Glycerophosphodiester phosphodiesterase (Glycerophosphoglycerol), EC 3.1.4.46
   Glycerophosphoglycerol + H2O → Glycerol 3-phosphate + Glycerol + H+  (cytosol)
   Genes: (SA21269_RS05300 or SA21269_RS10580) or (SA21269_RS15465 or SA21269_RS06125)

134. Lysophospholipase L1 (2-acylglycerophosphoglycerol, n-C14:0), EC 3.1.1.5
   1-Acyl-sn-glycero-3-phosphoglycerol (n-C14:0) + H2O → Glycerophosphoglycerol + H+ + tetradecanoate (n-C14:0)  (cytosol)
   Genes: SA21269_RS06370 or SA21269_RS09190

135. Lysophospholipase L1 (2-acylglycerophosphoglycerol, n-C14:1), EC 3.1.1.5
   1-Acyl-sn-glycero-3-phosphoglycerol (n-C14:1) + H2O → Glycerophosphoglycerol + H+ + tetradecenoate (n-C14:1)  (cytosol)
   Genes: SA21269_RS09190 or SA21269_RS06370

136. Lysophospholipase L1 (2-acylglycerophosphoglycerol, n-C16:0), EC 3.1.1.5
   1-Acyl-sn-glycero-3-phosphoglycerol (n-C16:0) + H2O → Glycerophosphoglycerol + H+ + Hexadecanoate (n-C16:0)  (cytosol)
   Genes: SA21269_RS09190 or SA21269_RS06370

137. Lysophospholipase L1 (2-acylglycerophosphoglycerol, n-C16:1), EC 3.1.1.5
   1-Acyl-sn-glycero-3-phosphoglycerol (n-C16:1) + H2O → Glycerophosphoglycerol + H+ + Hexadecenoate (n-C16:1)  (cytosol)
   Genes: SA21269_RS06370 or SA21269_RS09190

138. Lysophospholipase L1 (2-acylglycerophosphoglycerol, n-C18:0), EC 3.1.1.5
   1-Acyl-sn-glycero-3-phosphoglycerol (n-C18:0) + H2O → Glycerophosphoglycerol + H+ + octadecanoate (n-C18:0)  (cytosol)
   Genes: SA21269_RS06370 or SA21269_RS09190

139. Lysophospholipase L1 (2-acylglycerophosphoglycerol, n-C18:1), EC 3.1.1.5
   1-Acyl-sn-glycero-3-phosphoglycerol (n-C18:1) + H2O → Glycerophosphoglycerol + H+ + octadecenoate (n-C18:1)  (cytosol)
   Genes: SA21269_RS06370 or SA21269_RS09190

140. Lysophospholipase L2 (2-acylglycerophosphotidate, n-C12:0), EC 3.1.1.5
   2-dodecanoyl-sn-glycerol 3-phosphate + H2O → laurate + Glycerol 3-phosphate + 2 H+  (cytosol)
   Genes: SA21269_RS09190 or SA21269_RS06370

141. Lysophospholipase L2 (2-acylglycerophosphotidate, n-C14:0), EC 3.1.1.5
   2-tetradecanoyl-sn-glycerol 3-phosphate + H2O → Glycerol 3-phosphate + 2 H+ + tetradecanoate (n-C14:0)  (cytosol)
   Genes: SA21269_RS09190 or SA21269_RS06370

142. Lysophospholipase L2 (2-acylglycerophosphotidate, n-C14:1), EC 3.1.1.5
   2-tetradec-7-enoyl-sn-glycerol 3-phosphate + H2O → Glycerol 3-phosphate + 2 H+ + tetradecenoate (n-C14:1)  (cytosol)
   Genes: SA21269_RS06370 or SA21269_RS09190

143. Lysophospholipase L2 (2-acylglycerophosphotidate, n-C16:0), EC 3.1.1.5
   2-hexadecanoyl-sn-glycerol 3-phosphate + H2O → Glycerol 3-phosphate + 2 H+ + Hexadecanoate (n-C16:0)  (cytosol)
   Genes: SA21269_RS09190 or SA21269_RS06370

144. Lysophospholipase L2 (2-acylglycerophosphotidate, n-C16:1), EC 3.1.1.5
   2-hexadec-9-enoyl-sn-glycerol 3-phosphate + H2O → Glycerol 3-phosphate + 2 H+ + Hexadecenoate (n-C16:1)  (cytosol)
   Genes: SA21269_RS09190 or SA21269_RS06370

145. Lysophospholipase L2 (2-acylglycerophosphotidate, n-C18:0), EC 3.1.1.5
   2-octadecanoyl-sn-glycerol 3-phosphate + H2O → Glycerol 3-phosphate + 2 H+ + octadecanoate (n-C18:0)  (cytosol)
   Genes: SA21269_RS09190 or SA21269_RS06370

146. Lysophospholipase L2 (2-acylglycerophosphotidate, n-C18:1), EC 3.1.1.5
   2-octadec-11-enoyl-sn-glycerol 3-phosphate + H2O → Glycerol 3-phosphate + 2 H+ + octadecenoate (n-C18:1)  (cytosol)
   Genes: SA21269_RS06370 or SA21269_RS09190

147. Lysophospholipase L2 (2-acylglycerophosphoethanolamine, n-C12:0), EC 3.1.1.5
   2-Acyl-sn-glycero-3-phosphoethanolamine (n-C12:0) + H2O → laurate + sn-Glycero-3-phosphoethanolamine + H+  (cytosol)
   Genes: SA21269_RS06370 or SA21269_RS09190

148. Lysophospholipase L2 (2-acylglycerophosphoethanolamine, n-C14:0), EC 3.1.1.5
   2-Acyl-sn-glycero-3-phosphoethanolamine (n-C14:0) + H2O → sn-Glycero-3-phosphoethanolamine + H+ + tetradecanoate (n-C14:0)  (cytosol)
   Genes: SA21269_RS09190 or SA21269_RS06370

149. Lysophospholipase L2 (2-acylglycerophosphoethanolamine, n-C14:1), EC 3.1.1.5
   2-Acyl-sn-glycero-3-phosphoethanolamine (n-C14:1) + H2O → sn-Glycero-3-phosphoethanolamine + H+ + tetradecenoate (n-C14:1)  (cytosol)
   Genes: SA21269_RS06370 or SA21269_RS09190

150. Lysophospholipase L2 (2-acylglycerophosphoethanolamine, n-C16:0), EC 3.1.1.5
   2-Acyl-sn-glycero-3-phosphoethanolamine (n-C16:0) + H2O → sn-Glycero-3-phosphoethanolamine + H+ + Hexadecanoate (n-C16:0)  (cytosol)
   Genes: SA21269_RS09190 or SA21269_RS06370

151. Lysophospholipase L2 (2-acylglycerophosphoethanolamine, n-C16:1), EC 3.1.1.5
   2-Acyl-sn-glycero-3-phosphoethanolamine (n-C16:1) + H2O → sn-Glycero-3-phosphoethanolamine + H+ + Hexadecenoate (n-C16:1)  (cytosol)
   Genes: SA21269_RS09190 or SA21269_RS06370

152. Lysophospholipase L2 (2-acylglycerophosphoethanolamine, n-C18:0), EC 3.1.1.5
   2-Acyl-sn-glycero-3-phosphoethanolamine (n-C18:0) + H2O → sn-Glycero-3-phosphoethanolamine + H+ + octadecanoate (n-C18:0)  (cytosol)
   Genes: SA21269_RS06370 or SA21269_RS09190

153. Lysophospholipase L2 (2-acylglycerophosphoethanolamine, n-C18:1), EC 3.1.1.5
   2-Acyl-sn-glycero-3-phosphoethanolamine (n-C18:1) + H2O → sn-Glycero-3-phosphoethanolamine + H+ + octadecenoate (n-C18:1)  (cytosol)
   Genes: SA21269_RS09190 or SA21269_RS06370

154. Lysophospholipase L2 (2-acylglycerophosphoglycerol, n-C12:0), EC 3.1.1.5
   2-Acyl-sn-glycero-3-phosphoglycerol (n-C12:0) + H2O → laurate + Glycerophosphoglycerol + H+  (cytosol)
   Genes: SA21269_RS09190 or SA21269_RS06370

155. Lysophospholipase L2 (2-acylglycerophosphoglycerol, n-C14:0), EC 3.1.1.5
   2-Acyl-sn-glycero-3-phosphoglycerol (n-C14:0) + H2O → Glycerophosphoglycerol + H+ + tetradecanoate (n-C14:0)  (cytosol)
   Genes: SA21269_RS09190 or SA21269_RS06370

156. Lysophospholipase L2 (2-acylglycerophosphoglycerol, n-C14:1), EC 3.1.1.5
   2-Acyl-sn-glycero-3-phosphoglycerol (n-C14:1) + H2O → Glycerophosphoglycerol + H+ + tetradecenoate (n-C14:1)  (cytosol)
   Genes: SA21269_RS06370 or SA21269_RS09190

157. Lysophospholipase L2 (2-acylglycerophosphoglycerol, n-C16:0), EC 3.1.1.5
   2-Acyl-sn-glycero-3-phosphoglycerol (n-C16:0) + H2O → Glycerophosphoglycerol + H+ + Hexadecanoate (n-C16:0)  (cytosol)
   Genes: SA21269_RS06370 or SA21269_RS09190

158. Lysophospholipase L2 (2-acylglycerophosphoglycerol, n-C16:1), EC 3.1.1.5
   2-Acyl-sn-glycero-3-phosphoglycerol (n-C16:1) + H2O → Glycerophosphoglycerol + H+ + Hexadecenoate (n-C16:1)  (cytosol)
   Genes: SA21269_RS09190 or SA21269_RS06370

159. Lysophospholipase L2 (2-acylglycerophosphoglycerol, n-C18:0), EC 3.1.1.5
   2-Acyl-sn-glycero-3-phosphoglycerol (n-C18:0) + H2O → Glycerophosphoglycerol + H+ + octadecanoate (n-C18:0)  (cytosol)
   Genes: SA21269_RS09190 or SA21269_RS06370

160. Lysophospholipase L2 (2-acylglycerophosphoglycerol, n-C18:1), EC 3.1.1.5
   2-Acyl-sn-glycero-3-phosphoglycerol (n-C18:1) + H2O → Glycerophosphoglycerol + H+ + octadecenoate (n-C18:1)  (cytosol)
   Genes: SA21269_RS06370 or SA21269_RS09190

Subsystem: Glycerophospholipid metabolism